# De Novo Triacylglycerol Biosynthesis TG(20:1(11Z)/22:2(13Z,16Z)/22:6(4Z,7Z,10Z,13Z,16Z,19Z)) (SMP0076447, PW077463)

Organism: Bos taurus
Category: Metabolic
Propagated by homology from PW023740

## Description
A triglyceride (TG, triacylglycerol, TAG, or triacylglyceride) is an ester derived from glycerol and three fatty acids. Triglycerides are the main constituents of body fat in humans and other animals, as well as vegetable fat. They are also present in the blood to enable the bidirectional transference of adipose fat and blood glucose from the liver, and are a major component of human skin oils (Wikipedia). De novo biosynthesis of triglycerides is also known as the phosphatidic acid pathway, and it is mainly associated with the liver and adipose tissue. All membrane-localized enzymes are coloured dark green in the image. First, dihydroxyacetone phosphate (or glycerone phosphate) from glycolysis is used by the cytosolic enzyme glycerol-3-phosphate dehydrogenase [NAD(+)] to synthesize sn-glycerol 3-phosphate. Second, the mitochondrial outer membrane enzyme glycerol-3-phosphate acyltransferase esterifies an acyl-group to the sn-1 position of sn-glycerol 3-phosphate to form 1-acyl-sn-glycerol 3-phosphate (lysophosphatidic acid or LPA). The next three steps are localized to the endoplasmic reticulum membrane. The enzyme 1-acyl-sn-glycerol-3-phosphate acyltransferase converts LPA into phosphatidic acid (1,2-diacyl-sn-glycerol 3-phosphate) by esterifying an acyl-group to the sn-2 position of the glycerol backbone. Next, magnesium-dependent phosphatidate phosphatase catalyzes the conversion of phosphatidic acid into diacylglycerol. Last, the enzyme diacylglycerol O-acyltransferase synthesizes triacylglycerol from diacylglycerol and a fatty acyl-CoA.

## Reactions and transport
1. NADH + Dihydroxyacetone phosphate + Hydrogen Ion => NAD + Glycerol 3-phosphate; catalysed by Glycerol-3-phosphate dehydrogenase [NAD(+)], cytoplasmic (GPD1)
2. Gondoyl-CoA + Glycerol 3-phosphate => Coenzyme A + LPA(20:1(11Z)/0:0); catalysed by Dihydroxyacetone phosphate acyltransferase (GNPAT)
3. Transport: LPA(20:1(11Z)/0:0) [Mitochondrial Outer Membrane] => LPA(20:1(11Z)/0:0) [Endoplasmic Reticulum Membrane]
4. LPA(20:1(11Z)/0:0) + Docosadienoyl-CoA => Coenzyme A + PA(20:1(11Z)/22:2(13Z,16Z)); catalysed by 1-acyl-sn-glycerol-3-phosphate acyltransferase alpha (AGPAT1)
5. PA(20:1(11Z)/22:2(13Z,16Z)) + Water => DG(20:1(11Z)/22:2(13Z,16Z)/0:0) + Phosphate; catalysed by Lipin 1 (LPIN1)
6. Docosahexaenoyl-CoA + DG(20:1(11Z)/22:2(13Z,16Z)/0:0) => Coenzyme A + TG(20:1(11Z)/22:2(13Z,16Z)/22:6(4Z,7Z,10Z,13Z,16Z,19Z)); catalysed by Diacylglycerol O-acyltransferase 1 (DGAT1)

## Linked pathways
Glycolysis via Dihydroxyacetone phosphate

## Proteins
Glycerol-3-phosphate dehydrogenase [NAD(+)], cytoplasmic (GPD1, Q5EA88); Dihydroxyacetone phosphate acyltransferase (GNPAT, A4IF87); Lipin 1 (LPIN1, E1BPE8); Diacylglycerol O-acyltransferase 1 (DGAT1, Q8MK44); 1-acyl-sn-glycerol-3-phosphate acyltransferase alpha (AGPAT1, Q95JH2)

## Metabolites
Coenzyme A; DG(20:1(11Z)/22:2(13Z,16Z)/0:0); Dihydroxyacetone phosphate; Docosadienoyl-CoA; Docosahexaenoyl-CoA; Glycerol 3-phosphate; Gondoyl-CoA; Hydrogen Ion; LPA(20:1(11Z)/0:0); NAD; NADH; PA(20:1(11Z)/22:2(13Z,16Z)); Phosphate; TG(20:1(11Z)/22:2(13Z,16Z)/22:6(4Z,7Z,10Z,13Z,16Z,19Z)); Water

## References
PMID 8944226